MetaCyc:NAD(P)/NADPH interconversion in Arabidopsis thaliana
Subsystem of Model Exported from COBRA Toolbox (emilpaulitz/PCM), a genome-scale metabolic model of Arabidopsis thaliana. It holds 4 reactions and 10 genes.

reaction | equation | compartment | EC | gene rule | PMID
NADK_h: NAD kinase | Adenosine 5-triphosphate + Nicotinamide adenine dinucleotide -> Nicotinamide adenine dinucleotide phosphate + Adenosine 5-diphosphate + H+, proton | chloroplast | 2.7.1.23 | lcl_NC_003070.9_prot_NP_001185057.1_4091 or lcl_NC_003070.9_prot_NP_564145.1_4092 | -
R00112: NADPH:NAD+ oxidoreductase | Nicotinamide adenine dinucleotide + Nicotinamide adenine dinucleotide phosphate - reduced <-> Nicotinamide adenine dinucleotide - reduced + Nicotinamide adenine dinucleotide phosphate | chloroplast | - | - | -
R00118: NADP+ 2'-phosphohydrolase | H2O, water + Nicotinamide adenine dinucleotide phosphate -> Nicotinamide adenine dinucleotide + Orthophosphate | chloroplast | 3.1.3.108 | lcl_NC_003071.7_prot_NP_001118405.1_3819 or lcl_NC_003071.7_prot_NP_180446.1_3818 or lcl_NC_003071.7_prot_NP_850125.1_3820 | -
R00105: ATP:NADH 2'-phosphotransferase | Adenosine 5-triphosphate + Nicotinamide adenine dinucleotide - reduced -> Nicotinamide adenine dinucleotide phosphate - reduced + Adenosine 5-diphosphate + H+, proton | chloroplast | 2.7.1.86 | Potri.001G256100 or Potri.009G051500 or Potri.T085300 or Potri.011G104400 or Potri.T085900 | -

Genes: lcl_NC_003070.9_prot_NP_001185057.1_4091, lcl_NC_003070.9_prot_NP_564145.1_4092, lcl_NC_003071.7_prot_NP_001118405.1_3819, lcl_NC_003071.7_prot_NP_180446.1_3818, lcl_NC_003071.7_prot_NP_850125.1_3820, Potri.001G256100, Potri.009G051500, Potri.T085300, Potri.011G104400, Potri.T085900